iBT721_v2 (areias03/tmCOM): Alanine and Aspartate Metabolism
Organism: an organism or community that the file does not name
7 reactions.
The model file names no subsystems; reactions are grouped by the subsystem or pathway that their identifiers have in BiGG, VMH, KEGG or MetaCyc, so a group may be only a fragment of its pathway.

1. Aspartate racemase (ASPR), EC 5.1.1.13
   D Aspartate <-> L Aspartate  (cytosol)

2. L-aspartase (ASPT), EC 4.3.1.1
   L Aspartate -> Fumarate + Ammonium  (cytosol)

3. Asparagine synthetase (ASNS2), EC 6.3.1.1, 6.3.5.4
   ATP + Ammonium + L Aspartate -> AMP + Diphosphate + L Asparagine + H  (cytosol)

4. L-asparaginase (ASNN), EC 3.5.1.1, 3.5.1.38, 3.5.5.4
   L Asparagine + H2O -> Ammonium + L Aspartate  (cytosol)

5. Asparagine synthase (glutamine-hydrolysing) (ASNS1), EC 6.3.5.4
   L Glutamine + ATP + L Aspartate + H2O -> L Glutamate + AMP + Diphosphate + L Asparagine + H  (cytosol)

6. L-alanine transaminase (ALATA_L), EC 2.6.1.2
   L Alanine + 2 Oxoglutarate <-> L Glutamate + Pyruvate  (cytosol)

7. Alanine racemase (ALAR), EC 5.1.1.1
   L Alanine <-> D Alanine  (cytosol)